iYL1228 strain model KP9721: Murein Recycling
Organism: Klebsiella pneumoniae strain KP9721
30 reactions and 26 genes.

1. N-Acetyl-D-glucosamine(anhydrous)N-Acetylmuramyl-tetrapeptide amidase (AGM4PA)
   N-Acetyl-D-glucosamine(anhydrous)N-Acetylmuramyl-tetrapeptide + H2O => L-alanine-D-glutamate-meso-2,6-diaminoheptanedioate-D-alanine + N-Acetyl-D-glucosamine(anhydrous)N-Acetylmuramic acid  (cytosol)
   Genes: ampD [KPN_00112]

2. Tetrapeptide L,D-carboxypeptidase (4PCP)
   L-alanine-D-glutamate-meso-2,6-diaminoheptanedioate-D-alanine + H2O => L-alanine-D-glutamate-meso-2,6-diaminoheptanedioate + D-Alanine  (cytosol)
   Genes: ldcA [KPN_02306]

3. L-alanyl-gamma-D-glutamyl-meso-diaminopimelate hydrolase (LADGMDH)
   L-alanine-D-glutamate-meso-2,6-diaminoheptanedioate + H2O => Meso-2,6-Diaminoheptanedioate + L-alanine-D-glutamate  (cytosol)
   Genes: ycjI [KPN_01309]

4. L-alanyl-gamma-glutamate epimerase (ALAGLUE), EC 5.1.1.20
   L-alanine-D-glutamate <=> L-alanine-L-glutamate  (cytosol)
   Genes: ycjG [KPN_01308]

5. L-alanyl-gamma-L-glutamate peptidase (LALGP), EC 3.4.13.18
   L-alanine-L-glutamate + H2O => L-Alanine + L-Glutamate  (cytosol)
   Genes: pepD [KPN_00249]

6. UDP-N-acetylmuramate:L-alanyl-gamma-D-glutamyl-meso-diaminopimelate ligase (UM3PL)
   L-alanine-D-glutamate-meso-2,6-diaminoheptanedioate + ATP C10H12N5O13P3 + UDP-N-acetylmuramate => ADP C10H12N5O10P2 + H+ + Phosphate + UDP-N-acetylmuramoyl-L-alanyl-D-gamma-glutamyl-meso-2,6-diaminopimelate  (cytosol)
   Genes: mpl [KPN_04627]

7. UDP-N-acetylmuramate:L-alanyl-gamma-D-glutamyl-meso-diaminopimelate-D-alanine ligase (UM4PL)
   L-alanine-D-glutamate-meso-2,6-diaminoheptanedioate-D-alanine + ATP C10H12N5O13P3 + UDP-N-acetylmuramate => ADP C10H12N5O10P2 + H+ + Phosphate + UDP-N-acetylmuramoyl-L-alanyl-D-gamma-glutamyl-meso-2,6-diaminopimelate-D-alanine  (cytosol)
   Genes: mpl [KPN_04627]

8. UDP-N-acetylmuramoyl-L-alanyl-D-gamma-glutamyl-meso-2,6-diaminopimelate-D-alanine L,D-carboxypeptidase (UM4PCP)
   H2O + UDP-N-acetylmuramoyl-L-alanyl-D-gamma-glutamyl-meso-2,6-diaminopimelate-D-alanine => D-Alanine + UDP-N-acetylmuramoyl-L-alanyl-D-gamma-glutamyl-meso-2,6-diaminopimelate  (cytosol)
   Genes: ldcA [KPN_02306]

9. N-Acetyl-D-glucosamine(anhydrous)N-Acetylmuramyl beta -1,4-N-acetylglucosaminidase (AGMH)
   N-Acetyl-D-glucosamine(anhydrous)N-Acetylmuramic acid + H2O => N-Acetyl-D-glucosamine + 1,6-anhydrous-N-Acetylmuramate  (cytosol)
   Genes: nagZ [KPN_01104]

10. N-acetylglucosamine kinase (ACGAMK), EC 2.7.1.59
   N-Acetyl-D-glucosamine + ATP C10H12N5O13P3 => N-Acetyl-D-glucosamine 6-phosphate + ADP C10H12N5O10P2 + H+  (cytosol)
   Genes: ycfX [KPN_01116]

11. 1,6-anhydrous-N-Acetylmuramate kinase (ANHMK)
   1,6-anhydrous-N-Acetylmuramate + ATP C10H12N5O13P3 + H2O => N-acetylmuramate 6-phosphate + ADP C10H12N5O10P2 + H+  (cytosol)
   Genes: ydhH [KPN_01978]

12. N-Acetyl-D-glucosamine(anhydrous)N-Acetylmuramyl-tetrapeptide L,D-carboxypeptidase (AGM4PCP)
   N-Acetyl-D-glucosamine(anhydrous)N-Acetylmuramyl-tetrapeptide + H2O => D-Alanine + N-Acetyl-D-glucosamine(anhydrous)N-Acetylmuramyl-tripeptide  (cytosol)
   Genes: ldcA [KPN_02306]

13. N-Acetyl-D-glucosamine(anhydrous)N-Acetylmuramyl-tripeptide amidase (AGM3PA)
   N-Acetyl-D-glucosamine(anhydrous)N-Acetylmuramyl-tripeptide + H2O => L-alanine-D-glutamate-meso-2,6-diaminoheptanedioate + N-Acetyl-D-glucosamine(anhydrous)N-Acetylmuramic acid  (cytosol)
   Genes: ampD [KPN_00112]

14. N-Acetyl-D-glucosamine(anhydrous)N-Acetylmuramyl-tripeptide beta -1,4-N-acetylglucosaminidase (AGM3PH)
   N-Acetyl-D-glucosamine(anhydrous)N-Acetylmuramyl-tripeptide + H2O => N-Acetyl-D-glucosamine + 1,6-anhydrous-N-Acetylmuramyl-tripeptide  (cytosol)
   Genes: nagZ [KPN_01104]

15. Anhydrous-N-Acetylmuramyl-tripeptide amidase (AM3PA)
   1,6-anhydrous-N-Acetylmuramyl-tripeptide + H2O => L-alanine-D-glutamate-meso-2,6-diaminoheptanedioate + 1,6-anhydrous-N-Acetylmuramate  (cytosol)
   Genes: ampD [KPN_00112]

16. N-Acetyl-D-glucosamine(anhydrous)N-Acetylmuramyl-tetrapeptide beta -1,4-N-acetylglucosaminidase (AGM4PH)
   N-Acetyl-D-glucosamine(anhydrous)N-Acetylmuramyl-tetrapeptide + H2O => N-Acetyl-D-glucosamine + 1,6-anhydrous-N-Acetylmuramyl-tetrapeptide  (cytosol)
   Genes: nagZ [KPN_01104]

17. Anhydrous-N-Acetylmuramyl-tetrapeptide amidase (AM4PA)
   1,6-anhydrous-N-Acetylmuramyl-tetrapeptide + H2O => L-alanine-D-glutamate-meso-2,6-diaminoheptanedioate-D-alanine + 1,6-anhydrous-N-Acetylmuramate  (cytosol)
   Genes: ampD [KPN_00112]

18. Anhydrous-N-Acetylmuramyl-tetrapeptide L,D-carboxypeptidase (AM4PCP)
   1,6-anhydrous-N-Acetylmuramyl-tetrapeptide + H2O => D-Alanine + 1,6-anhydrous-N-Acetylmuramyl-tripeptide  (cytosol)
   Genes: ldcA [KPN_02306]

19. Murein D,D-endopeptidase (murein3px4p) (periplasm) (MDDEP2pp)
   H2O + Two disacharide linked murein units, tripeptide crosslinked tetrapeptide (A2pm->D-ala) (middle of chain) => Two linked disacharide tetrapeptide and tripeptide murein units (uncrosslinked, middle of chain)  (periplasm)
   Genes: mepA [KPN_02718] or dacB [KPN_03592] or pbpG [KPN_02573]

20. Murein lytic transglycosylase (murein4p3p) (periplasm) (MLTGY2pp)
   Two linked disacharide tetrapeptide and tripeptide murein units (uncrosslinked, middle of chain) => N-Acetyl-D-glucosamine(anhydrous)N-Acetylmuramyl-tripeptide + N-Acetyl-D-glucosamine(anhydrous)N-Acetylmuramyl-tetrapeptide  (periplasm)
   Genes: slt [KPN_04847] or mltE [KPN_02305] or mltC [KPN_03395] or mltB [KPN_03036] or mltA [KPN_03164]

21. N-Acetyl-D-glucosamine(anhydrous)N-Acetylmuramyl-tripeptide amidase (periplasm) (AGM3PApp)
   N-Acetyl-D-glucosamine(anhydrous)N-Acetylmuramyl-tripeptide + H2O => L-alanine-D-glutamate-meso-2,6-diaminoheptanedioate + N-Acetyl-D-glucosamine(anhydrous)N-Acetylmuramic acid  (periplasm)
   Genes: amiC [KPN_03225] or amiB [KPN_04567] or amiA [KPN_02778]

22. Tripeptide (LalaDgluMdap) transport via ABC system (periplasm) (3PEPTabcpp)
   L-alanine-D-glutamate-meso-2,6-diaminoheptanedioate [periplasm] + ATP C10H12N5O13P3 [cytosol] + H2O [cytosol] => L-alanine-D-glutamate-meso-2,6-diaminoheptanedioate [cytosol] + ADP C10H12N5O10P2 [cytosol] + H+ [cytosol] + Phosphate [cytosol]
   Genes: oppD [KPN_02194] and oppF [KPN_02193] and mppA [KPN_01310] and oppC [KPN_02195] and oppB [KPN_02196]

23. N-Acetyl-D-glucosamine(anhydrous)N-Acetylmuramyl-tetrapeptide amidase (periplasm) (AGM4PApp)
   N-Acetyl-D-glucosamine(anhydrous)N-Acetylmuramyl-tetrapeptide + H2O => L-alanine-D-glutamate-meso-2,6-diaminoheptanedioate-D-alanine + N-Acetyl-D-glucosamine(anhydrous)N-Acetylmuramic acid  (periplasm)
   Genes: amiA [KPN_02778] or amiC [KPN_03225] or amiB [KPN_04567]

24. Tetrapeptide (LalaDgluMdapDala) transport via ABC system (periplasm) (4PEPTabcpp)
   L-alanine-D-glutamate-meso-2,6-diaminoheptanedioate-D-alanine [periplasm] + ATP C10H12N5O13P3 [cytosol] + H2O [cytosol] => L-alanine-D-glutamate-meso-2,6-diaminoheptanedioate-D-alanine [cytosol] + ADP C10H12N5O10P2 [cytosol] + H+ [cytosol] + Phosphate [cytosol]
   Genes: oppD [KPN_02194] and oppA [KPN_02197] and oppF [KPN_02193] and oppC [KPN_02195] and oppB [KPN_02196]

25. Murein D,D-endopeptidase (murein5px4p) (periplasm) (MDDEP3pp)
   H2O + Two disacharide linked murein units, pentapeptide crosslinked tetrapeptide (A2pm->D-ala) (middle of chain) => Two linked disacharide pentapeptide and tetrapeptide murein units (uncrosslinked, middle of chain)  (periplasm)
   Genes: pbpG [KPN_02573] or mepA [KPN_02718] or dacB [KPN_03592]

26. Murein D,D-endopeptidase (murein4px4px4p) (periplasm) (MDDEP4pp)
   H2O + Three disacharide linked murein units (tetrapeptide crosslinked tetrapeptide (A2pm->D-ala) & tetrapeptide corsslinked tetrapeptide (A2pm->D-ala)) (middle of chain) => Three disacharide linked murein units (tetrapeptide crosslinked tetrapeptide (A2pm->D-ala), one uncrosslinked tetrapaptide) (middle of chain)  (periplasm)
   Genes: pbpG [KPN_02573] or dacB [KPN_03592] or mepA [KPN_02718]

27. Murein lytic transglycosylase (murein4px4p4p) (periplasm) (MLTGY4pp)
   Three disacharide linked murein units (tetrapeptide crosslinked tetrapeptide (A2pm->D-ala), one uncrosslinked tetrapaptide) (middle of chain) => N-Acetyl-D-glucosamine(anhydrous)N-Acetylmuramyl-tetrapeptide + Two disacharide linked murein units, tetrapeptide corsslinked tetrapeptide (A2pm->D-ala) (middle of chain)  (periplasm)
   Genes: mltB [KPN_03036] or mltC [KPN_03395] or mltE [KPN_02305] or slt [KPN_04847] or mltA [KPN_03164]

28. Murein D,D-endopeptidase (murein4px4p) (periplasm) (MDDEP1pp)
   H2O + Two disacharide linked murein units, tetrapeptide corsslinked tetrapeptide (A2pm->D-ala) (middle of chain) => Two linked disacharide tetrapeptide murein units (uncrosslinked, middle of chain)  (periplasm)
   Genes: dacB [KPN_03592] or mepA [KPN_02718] or pbpG [KPN_02573]

29. Murein lytic transglycosylase (murein4p4p) (periplasm) (MLTGY1pp)
   Two linked disacharide tetrapeptide murein units (uncrosslinked, middle of chain) => 2 N-Acetyl-D-glucosamine(anhydrous)N-Acetylmuramyl-tetrapeptide  (periplasm)
   Genes: slt [KPN_04847] or mltE [KPN_02305] or mltC [KPN_03395] or mltA [KPN_03164] or mltB [KPN_03036]

30. Murein lytic transglycosylase (murein3p3p) (periplasm) (MLTGY3pp)
   Two linked disacharide tripeptide murein units (uncrosslinked, middle of chain) => 2 N-Acetyl-D-glucosamine(anhydrous)N-Acetylmuramyl-tripeptide  (periplasm)
   Genes: mltE [KPN_02305] or mltA [KPN_03164] or mltC [KPN_03395] or mltB [KPN_03036] or slt [KPN_04847]

Genes: oppD, oppF, mppA, oppC, oppB, ldcA, oppA, ycfX, ampD, amiC, amiB, amiA, nagZ, ycjG, ydhH, ycjI, pepD, dacB, mepA, pbpG, slt, mltE, mltC, mltA, mltB, mpl